Path2Models BMID000000142666: Purine metabolism
Organism: Helicobacter pylori HUP-B14
58 reactions and 36 genes.
The model assigns no subsystems; reactions are grouped by the KEGG pathway of their KEGG reaction, so a group may be only a fragment of its pathway. Arrows are two-way because the pipeline did not curate directions.

- H(+) + AMP + 5-phosphoribosyl diphosphate <=> ATP + D-ribose 5-phosphate in the intracellular. ATP:D-ribose-5-phosphate diphosphotransferase (EC 2.7.6.1), encoded by HPB14_02950. KEGG R01049.
- alpha-D-ribose 1-phosphate(2-) <=> D-ribose 5-phosphate in the intracellular. D-Ribose 1,5-phosphomutase (EC 5.4.2.2, 5.4.2.7), encoded by HPB14_05580 or HPB14_06070. KEGG R01057.
- H(+) + N(1)-(5-phospho-D-ribosyl)glycinamide(1-) + ADP + phosphate <=> glycine + ATP + 5-phosphonato-D-ribosylaminium(1-) in the intracellular. 5-Phospho-D-ribosylamine:glycine ligase (ADP-forming) (EC 6.3.4.13), encoded by HPB14_05770. KEGG R04144.
- (2S)-2-[5-amino-1-(5-O-phosphonato-beta-D-ribosyl)imidazole-4-carboxamido]succinate <=> 5-amino-1-(5-phospho-D-ribosyl)imidazole-4-carboxamide(2-) + fumarate(2-) in the intracellular. 1-(5'-Phosphoribosyl)-5-amino-4-(N-succinocarboxamide)-imidazole AMP-lyase (EC 4.3.2.2), encoded by HPB14_05205. KEGG R04559.
- 5-phosphoribosyl diphosphate + 5-amino-4-imidazolecarboxyamide <=> diphosphate(3-) + 5-amino-1-(5-phospho-D-ribosyl)imidazole-4-carboxamide(2-) in the intracellular. 1-(5'-Phosphoribosyl)-5-amino-4-imidazolecarboxamide:pyrophosphate phosphoribosyltransferase (EC 2.4.2.7), encoded by HPB14_03830. KEGG R04378.
- ATP + A 3'-phosphopolynucleotide <=> diphosphate(3-) + A 3'-phosphopolynucleotide in the intracellular. ATP:polynucleotide adenylyltransferase (EC 2.7.7.19, 2.7.7.48, 2.7.7.6), encoded by HPB14_02785 or HPB14_05670 or HPB14_06180. KEGG R00435.
- A 3'-phosphopolynucleotide + phosphate <=> A 3'-phosphopolynucleotide + ADP in the intracellular. polyribonucleotide:phosphate adenylyltransferase (EC 2.7.7.8), encoded by HPB14_05750. KEGG R00437.
- A 3'-phosphopolynucleotide + phosphate <=> GDP(2-) + A 3'-phosphopolynucleotide in the intracellular. polyribonucleotide:phosphate guanylyltransferase (EC 2.7.7.8), encoded by HPB14_05750. KEGG R00439.
- A 3'-phosphopolynucleotide + GTP <=> diphosphate(3-) + A 3'-phosphopolynucleotide in the intracellular. GTP:RNA guanylyltransferase (DNA-directed) (EC 2.7.7.48, 2.7.7.6), encoded by HPB14_02785 or HPB14_05670 or HPB14_06180. KEGG R00441.
- diphosphate(3-) + DNA <=> dATP + DNA in the intracellular. Deoxyadenosine 5'-triphosphate:DNA deoxynucleotidyltransferase (DNA-directed) (EC 2.7.7.7), encoded by HPB14_02075 or HPB14_03090 or HPB14_04210 or HPB14_05840 or HPB14_05930 or HPB14_07010 or HPB14_07060 or HPB14_07460. KEGG R00375.
- ATP + dADP <=> dATP + ADP in the intracellular. ATP:dADP phosphotransferase (EC 2.7.4.6), encoded by HPB14_00960. KEGG R01137.
- pyruvate + dATP <=> H(+) + dADP + phosphoenolpyruvate in the intracellular. dATP:pyruvate 2-O-phosphotransferase (EC 2.7.1.40), encoded by HPB14_00960. KEGG R01138.
- thioredoxin + ADP <=> thioredoxin disulfide + H2O + dADP in the intracellular. 2'-Deoxyadenosine 5'-diphosphate:oxidized-thioredoxin 2'-oxidoreductase (EC 1.17.4.1), encoded by HPB14_03295 or HPB14_05090. KEGG R02017.
- dADP + ADP <=> ATP + dAMP in the intracellular. ATP:dAMP phosphotransferase (EC 2.7.4.11, 2.7.4.3), encoded by HPB14_03585. KEGG R01547.
- H2O + dAMP <=> 2'-deoxyadenosine + phosphate in the intracellular. 2'-Deoxyadenosine 5'-monophosphate phosphohydrolase (EC 3.1.3.5), encoded by HPB14_04525. KEGG R02088.
- adenine + 2-deoxy-alpha-D-ribose 1-phosphate(2-) <=> 2'-deoxyadenosine + phosphate in the intracellular. Deoxyadenosine:orthophosphate ribosyltransferase (EC 2.4.2.1, 2.4.2.4), encoded by HPB14_05575. KEGG R02557.
- H(+) + dAMP + ADP <=> ATP + 2'-deoxyadenosine in the intracellular. ATP:deoxyadenosine 5'-phosphotransferase (EC 2.7.1.74, 2.7.1.76), encoded by HPB14_04525. KEGG R02089.
- thioredoxin + GDP(2-) <=> thioredoxin disulfide + H2O + dGDP in the intracellular. 2'-Deoxyguanosine 5'-diphosphate:oxidized-thioredoxin 2'-oxidoreductase (EC 1.17.4.1), encoded by HPB14_03295 or HPB14_05090. KEGG R02019.
- dGDP + ADP <=> ATP + dGMP(2-) in the intracellular. ATP:dGMP phosphotransferase (EC 2.7.4.12, 2.7.4.8), encoded by HPB14_01570. KEGG R02090.
- H2O + dGMP(2-) <=> 2'-deoxyguanosine + phosphate in the intracellular. 2'-Deoxyguanosine 5'-monophosphate phosphohydrolase (EC 3.1.3.2, 3.1.3.31, 3.1.3.5, 3.1.3.6, 3.6.1.11), encoded by HPB14_04525. KEGG R01968.
- guanine + 2-deoxy-alpha-D-ribose 1-phosphate(2-) <=> 2'-deoxyguanosine + phosphate in the intracellular. Deoxyguanosine:orthophosphate ribosyltransferase (EC 2.4.2.1, 2.4.2.4), encoded by HPB14_05575. KEGG R01969.
- H(+) + dGMP(2-) + ADP <=> ATP + 2'-deoxyguanosine in the intracellular. ATP:deoxyguanosine 5'-phosphotransferase (EC 2.7.1.113, 2.7.1.74), encoded by HPB14_04525. KEGG R01967.
- H(+) + ATP + dGDP <=> dGTP(3-) + ADP in the intracellular. ATP:dGDP phosphotransferase (EC 2.7.4.6), encoded by HPB14_00960. KEGG R01857.
- diphosphate(3-) + DNA <=> dGTP(3-) + DNA in the intracellular. Deoxyguanosine 5'-triphosphate:DNA deoxynucleotidyltransferase (DNA-directed) (EC 2.7.7.7), encoded by HPB14_02075 or HPB14_03090 or HPB14_04210 or HPB14_05840 or HPB14_05930 or HPB14_07010 or HPB14_07060 or HPB14_07460. KEGG R00376.
- pyruvate + dGTP(3-) <=> H(+) + dGDP + phosphoenolpyruvate in the intracellular. dGTP:pyruvate 2-O-phosphotransferase (EC 2.7.1.40), encoded by HPB14_00960. KEGG R01858.
- pyruvate + ATP <=> H(+) + ADP + phosphoenolpyruvate in the intracellular. ATP:pyruvate 2-O-phosphotransferase (EC 2.7.1.40), encoded by HPB14_00960 or HPB14_00585. KEGG R00200.
- H(+) + pyruvate + GTP <=> H(+) + GDP(2-) + phosphoenolpyruvate in the intracellular. GTP:pyruvate 2-O-phosphotransferase (EC 2.7.1.40), encoded by HPB14_00960. KEGG R00430.
- H(+) + IMP(2-) + L-aspartate(1-) + GTP <=> 2 H(+) + GDP(2-) + N(6)-(1,2-dicarboxylatoethyl)-AMP(4-) + phosphate in the intracellular. IMP:L-aspartate ligase (GDP-forming) (EC 6.3.4.4), encoded by HPB14_01260. KEGG R01135.
- AMP + fumarate(2-) <=> N(6)-(1,2-dicarboxylatoethyl)-AMP(4-) in the intracellular. N6-(1,2-dicarboxyethyl)AMP AMP-lyase (fumarate-forming) (EC 4.3.2.2), encoded by HPB14_05205. KEGG R01083.
- H(+) + GMP(3-) + ATP <=> GDP(2-) + ADP in the intracellular. ATP:GMP phosphotransferase (EC 2.7.4.8), encoded by HPB14_01570. KEGG R00332.
- H(+) + GTP + ADP <=> ATP + GDP(2-) in the intracellular. ATP:GDP phosphotransferase (EC 2.7.4.6, 2.7.4.8), encoded by HPB14_00960. KEGG R00330.
- adenine + 5-phosphoribosyl diphosphate <=> diphosphate(3-) + AMP in the intracellular. AMP:diphosphate phospho-D-ribosyltransferase (EC 2.4.2.7, 2.4.2.8), encoded by HPB14_03830. KEGG R00190.
- 2 H(+) + diphosphate(3-) + GMP(3-) + AMP <=> NH4(+) + 5'-xanthylate(2-) + ATP in the intracellular. Xanthosine-5'-phosphate:ammonia ligase (AMP-forming) (EC 6.3.4.1, 6.3.5.2), encoded by HPB14_04855. KEGG R01230.
- 2 H(+) + GMP(3-) + NADPH <=> IMP(2-) + NH4(+) + NADP(+) in the intracellular. inosine-5'-phosphate:NADP+ oxidoreductase (aminating) (EC 1.6.6.8, 1.7.1.7), encoded by HPB14_02405. KEGG R01134.
- inosine + phosphate <=> IMP(2-) + H2O in the intracellular. Inosine 5'-monophosphate phosphohydrolase (EC 3.1.3.1, 3.1.3.31, 3.1.3.5), encoded by HPB14_04525. KEGG R01126.
- H(+) + NADH(2-) + 5'-xanthylate(2-) <=> IMP(2-) + H2O + NAD(+) in the intracellular. IMP:NAD+ oxidoreductase (EC 1.1.1.205), encoded by HPB14_02515. KEGG R01130.
- 2 H(+) + urea + H2O <=> CO(2) + 2 NH4(+) in the intracellular. Urea amidohydrolase (EC 3.5.1.5), encoded by HPB14_00355 or HPB14_00360. KEGG R00131.
- H2O + 5'-xanthylate(2-) + ATP + L-glutamine zwitterion <=> 2 H(+) + diphosphate(3-) + GMP(3-) + AMP + L-glutamate in the intracellular. Xanthosine-5'-phosphate:L-glutamine amido-ligase (AMP-forming) (EC 6.3.4.1, 6.3.5.2), encoded by HPB14_04855. KEGG R01231.
- guanosine + phosphate <=> GMP(3-) + H2O in the intracellular. Guanosine 5'-monophosphate phosphohydrolase (EC 3.1.3.1, 3.1.3.2, 3.1.3.25, 3.1.3.31, 3.1.3.5, 3.1.3.6, 3.6.1.11), encoded by HPB14_04525. KEGG R01227.
- guanine + 5-phosphoribosyl diphosphate <=> diphosphate(3-) + GMP(3-) in the intracellular. GMP:diphosphate 5-phospho-alpha-D-ribosyltransferase (EC 2.4.2.22, 2.4.2.7, 2.4.2.8), encoded by HPB14_02985 or HPB14_03830. KEGG R01229.
- 9H-xanthine + 5-phosphoribosyl diphosphate <=> diphosphate(3-) + 5'-xanthylate(2-) in the intracellular. XMP:pyrophosphate phosphoribosyltransferase (EC 2.4.2.22, 2.4.2.8), encoded by HPB14_02985. KEGG R02142.
- H2O + 5'-xanthylate(2-) <=> xanthosine + phosphate in the intracellular. Xanthosine 5'-phosphate phosphohydrolase (EC 3.1.3.5), encoded by HPB14_04525. KEGG R02719.
- 9H-xanthine + alpha-D-ribose 1-phosphate(2-) <=> xanthosine + phosphate in the intracellular. Xanthosine:orthophosphate ribosyltransferase (EC 2.4.2.-, 2.4.2.1), encoded by HPB14_05575. KEGG R02297.
- ATP + ADP <=> ATP + ADP in the intracellular. ATP:ADP phosphatransferase (EC 2.4.2.12, 2.7.4.6, 3.6.4.10), encoded by HPB14_00960. KEGG R00124.
- AMP + ATP <=> 2 ADP in the intracellular. ATP:AMP phosphotransferase (EC 2.7.4.3), encoded by HPB14_03585. KEGG R00127.
- hypoxanthine + 2-deoxy-alpha-D-ribose 1-phosphate(2-) <=> phosphate + 2'-deoxyinosine in the intracellular. Deoxyinosine:orthophosphate ribosyltransferase (EC 2.4.2.1, 2.4.2.4), encoded by HPB14_05575. KEGG R02748.
- H(+) + ATP + IDP <=> ITP(3-) + ADP in the intracellular. ATP:IDP phosphotransferase (EC 2.7.4.6), encoded by HPB14_00960. KEGG R00722.
- 2 H(+) + guanosine 3',5'-bis(diphosphate) + phosphate <=> H(+) + guanosine 3'-diphosphate 5'-triphosphate + H2O in the intracellular. guanosine 3'-diphosphate 5'-triphosphate 5'-phosphohydrolase (EC 3.6.1.11, 3.6.1.40), encoded by HPB14_01375. KEGG R03409.
- H(+) + AMP + guanosine 3'-diphosphate 5'-triphosphate <=> ATP + GTP in the intracellular. ATP:GTP 3'-diphosphotransferase (EC 2.7.6.5), encoded by HPB14_02790. KEGG R00429.
- H2O + 2',3'-cyclic GMP <=> H(+) + 3'-GMP in the intracellular. 2',3'-Cyclic GMP 3'-nucleotidohydrolase (EC 3.1.4.16), encoded by HPB14_00510. KEGG R05135.
- H2O + 2',3'-cyclic AMP <=> H(+) + 3'-AMP in the intracellular. 2',3'-Cyclic AMP 3'-nucleotidohydrolase (EC 3.1.4.16), encoded by HPB14_00510. KEGG R03537.
- dIDP + ATP <=> dITP + ADP in the intracellular. ATP:dIDP phosphotransferase (EC 2.7.4.6), encoded by HPB14_00960. KEGG R03530.
- H(+) + AMP + ADP <=> adenosine + ATP in the intracellular. ATP:adenosine 5'-phosphotransferase (EC 2.7.1.20, 2.7.1.74), encoded by HPB14_04525. KEGG R00185.
- adenosine + phosphate <=> AMP + H2O in the intracellular. Adenosine 5'-monophosphate phosphohydrolase (EC 3.1.3.1, 3.1.3.2, 3.1.3.31, 3.1.3.5, 3.1.3.6, 3.6.1.11, 3.6.1.5, 3.6.1.9), encoded by HPB14_04525. KEGG R00183.
- adenosine + phosphate <=> adenine + alpha-D-ribose 1-phosphate(2-) in the intracellular. Adenosine:phosphate alpha-D-ribosyltransferase (EC 2.4.2.1, 2.4.2.28), encoded by HPB14_05575. KEGG R01561.
- H2O + adenosine <=> adenine + beta-D-ribose in the intracellular. Adenosine ribohydrolase (EC 3.2.2.1, 3.2.2.7, 3.2.2.8), encoded by HPB14_05575. KEGG R01245.
- hypoxanthine + alpha-D-ribose 1-phosphate(2-) <=> inosine + phosphate in the intracellular. inosine:phosphate alpha-D-ribosyltransferase (EC 2.4.2.1, 2.4.2.15, 2.4.2.44), encoded by HPB14_05575. KEGG R01863.
- guanine + alpha-D-ribose 1-phosphate(2-) <=> guanosine + phosphate in the intracellular. guanosine:phosphate alpha-D-ribosyltransferase (EC 2.4.2.1, 2.4.2.15), encoded by HPB14_05575. KEGG R02147.

Genes: HPB14_02950, HPB14_05580, HPB14_06070, HPB14_03295, HPB14_05090, HPB14_05770, HPB14_05205, HPB14_05750, HPB14_02785, HPB14_05670, HPB14_06180, HPB14_02075, HPB14_03090, HPB14_04210, HPB14_05840, HPB14_05930, HPB14_07010, HPB14_07060, HPB14_07460, HPB14_00960, HPB14_03585, HPB14_01260, HPB14_04525, HPB14_03830, HPB14_05575, HPB14_02405, HPB14_02515, HPB14_04855, HPB14_01570, HPB14_00355, HPB14_00360, HPB14_01375, HPB14_02790, HPB14_02985, HPB14_00510, HPB14_00585